# DNA replication - Chlamydia psittaci 08DC60
KEGG pathway cht03030
Organism: Chlamydia psittaci 08DC60 (Prokaryotes > Bacteria > Chlamydiota > Chlamydia)
Derived from the reference map by orthology, which does not show that the pathway is active here.
Class: Genetic Information Processing > Replication and repair

Genes
  CPS0D_0097: DNA polymerase III subunit epsilon [K02342; EC 2.7.7.7]
  CPS0D_0421: DNA polymerase III subunit epsilon [K02342; EC 2.7.7.7]
  dnaE (CPS0D_0085): DNA polymerase III subunit alpha [K02337; EC 2.7.7.7]
  dnaX (CPS0D_0371): DNA polymerase III subunits gamma and tau [K02343; EC 2.7.7.7]
  CPS0D_0557: DNA polymerase III subunit [K02343; EC 2.7.7.7]
  CPS0D_0453: DNA polymerase III subunit delta [K02340; EC 2.7.7.7]
  dnaN (CPS0D_0490): DNA polymerase III subunit beta [K02338; EC 2.7.7.7]
  dnaB (CPS0D_0139): replicative DNA helicase [K02314; EC 5.6.2.3]
  dnaG (CPS0D_0896): DNA primase [K02316; EC 2.7.7.101]
  ssb (CPS0D_0450): single-strand binding family protein [K03111]
  CPS0D_0710: ribonuclease HII [K03470; EC 3.1.26.4]
  rnhC (CPS0D_0333): ribonuclease HIII [K03471; EC 3.1.26.4]
  ligA (CPS0D_0665): NAD-dependent DNA ligase [K01972; EC 6.5.1.2]
